model_3HP (SysBioChalmers/workshops): beta-Alanine metabolism
Organism: Saccharomyces cerevisiae S288C
18 reactions and 12 genes.

- acetaldehyde + H2O + NADP(+) -> acetate + 2 H+ + NADPH in the cytoplasm. aldehyde dehydrogenase (acetaldehyde, NADP) (EC 1.2.1.4), encoded by ALD6.
- acetaldehyde + H2O + NAD -> acetate + 2 H+ + NADH in the mitochondrion. aldehyde dehydrogenase (acetylaldehyde, NAD) (EC 1.2.1.5), encoded by ALD4.
- acetaldehyde + H2O + NADP(+) -> acetate + 2 H+ + NADPH in the mitochondrion. aldehyde dehydrogenase (acetylaldehyde, NADP) (EC 1.2.1.5), encoded by ALD5 or ALD4.
- H2O + indol-3-ylacetaldehyde + NAD -> 2 H+ + indole-3-acetate + NADH in the mitochondrion. aldehyde dehydrogenase (indole-3-acetaldehyde, NAD) (EC 1.2.1.5), encoded by ALD4.
- H2O + indol-3-ylacetaldehyde + NADP(+) -> 2 H+ + indole-3-acetate + NADPH in the cytoplasm. aldehyde dehydrogenase (indole-3-acetaldehyde, NADP) (EC 1.2.1.4), encoded by ALD6.
- H2O + indol-3-ylacetaldehyde + NADP(+) -> 2 H+ + indole-3-acetate + NADPH in the mitochondrion. aldehyde dehydrogenase (indole-3-acetaldehyde, NADP) (EC 1.2.1.5), encoded by ALD5 or ALD4.
- H2O + NAD + phenylacetaldehyde -> 2 H+ + NADH + phenylacetic acid in the cytoplasm. aldehyde dehydrogenase (phenylacetaldehyde, NAD) (EC 1.2.1.3), encoded by ALD3 or ALD2.
- 4-aminobutanal + H2O + NAD -> gamma-aminobutyrate + 2 H+ + NADH in the mitochondrion. Aminobutyraldehyde dehydrogenase (EC 1.2.1.5), encoded by ALD4.
- H2O + N(1)-acetylspermine + oxygen -> 3-aminopropanal + hydrogen peroxide + N(1)-acetylspermidine in the cytoplasm. poylamine oxidase (EC 1.5.3.17), encoded by FMS1.
- 3-aminopropanal + H2O + NAD -> beta-alanine + 2 H+ + NADH in the cytoplasm. aldehyde dehydrogenase (3-aminopropanal, NAD) (EC 1.2.1.3), encoded by HFD1 or ALD3 or ALD2.
- (R)-pantoate + ATP + beta-alanine -> (R)-pantothenate + AMP + diphosphate + H+ in the cytoplasm. pantothenate synthase (EC 6.3.2.1), encoded by PAN6.
- H2O + N(1)-acetylspermidine + oxygen -> 3-aminopropanal + hydrogen peroxide + N-acetylputrescine in the cytoplasm. polyamine oxidase (EC 1.5.3.17), encoded by FMS1.
- putrescine + S-adenosylmethioninamine -> 5'-S-methyl-5'-thioadenosine + H+ + spermidine in the cytoplasm. spermidine synthase (EC 2.5.1.16), encoded by SPE3.
- S-adenosylmethioninamine + spermidine -> 5'-S-methyl-5'-thioadenosine + H+ + spermine in the cytoplasm. spermine synthase (EC 2.5.1.22), encoded by SPE4.
- H2O + oxygen + spermine -> 3-aminopropanal + hydrogen peroxide + spermidine in the cytoplasm. poylamine oxidase (EC 1.5.3.17), encoded by FMS1.
- acetaldehyde + H2O + NAD -> acetate + H+ + NADH in the cytoplasm. acetaldehyde dehydrogenase (EC 1.2.1.3), encoded by HFD1 or ALD2 or ALD5 or ALD4.
- 2-oxoglutarate + gamma-aminobutyrate -> L-glutamate + succinic semialdehyde in the cytoplasm. 4-aminobutyrate transaminase (EC 2.6.1.19), encoded by UGA1.
- H+ + L-glutamate -> CO2 + gamma-aminobutyrate in the cytoplasm. glutamate decarboxylase (EC 4.1.1.15), encoded by GAD1.

Genes: UGA1, HFD1, ALD3, ALD2, ALD6, ALD4, ALD5, GAD1, PAN6, FMS1, SPE3, SPE4